AGORA2 Pseudomonas stutzeri A1501: Phenylalanine metabolism
Organism: Pseudomonas stutzeri A1501
14 reactions and 17 genes.
Reactions are grouped by the subsystem they have in other AGORA2 strains.

reaction | equation | compartment | EC | gene rule | PMID
DDPA: 3-deoxy-D-arabino-heptulosonate 7-phosphate synthetase | D-Erythrose 4-phosphate + H2O + Phosphoenolpyruvate → 2-Dehydro-3-deoxy-D-arabino-heptonate 7-phosphate + phosphate | cytoplasm | 4.1.2.15 | PST_RS12605 and (PST_RS06495 or PST_RS10255) and unknown gene | -
DHQS: 3-dehydroquinate synthase | 2-Dehydro-3-deoxy-D-arabino-heptonate 7-phosphate → 3-Dehydroquinate + phosphate | cytoplasm | 4.2.3.4 | PST_RS02880 | -
DHQTi: 3-dehydroquinate dehydratase, irreversible | 3-Dehydroquinate → 3-Dehydroshikimate + H2O | cytoplasm | 4.2.1.10 | PST_RS16430 | -
SHK3Dr: shikimate dehydrogenase | 3-Dehydroshikimate + H+ + NADPH ⇌ NADP+ + Shikimate | cytoplasm | 1.1.1.25 | PST_RS00140 | -
SHKK: shikimate kinase | ATP + Shikimate → ADP + H+ + Shikimate 5-phosphate | cytoplasm | 2.7.1.71 | 379731.5.578_1.peg | -
PSCVT: 3-phosphoshikimate 1-carboxyvinyltransferase | Phosphoenolpyruvate + Shikimate 5-phosphate ⇌ 5-O-(1-Carboxyvinyl)-3-phosphoshikimate + phosphate | cytoplasm | 2.5.1.19 | 379731.5.2346_23_6.peg | -
CHORS: chorismate synthase | 5-O-(1-Carboxyvinyl)-3-phosphoshikimate → chorismate + phosphate | cytoplasm | 4.2.3.5 | 379731.5.2436_9.peg | -
CHORM: chorismate mutase | chorismate → Prephenate | cytoplasm | 5.4.99.5 | 379731.5.2348_10_13.peg | -
LARGNAT: L-arogenate:2-oxoglutarate aminotransferase | L-Arogenate + Oxaloacetate ⇌ L-aspartate + Prephenate | cytoplasm | 2.6.1.57 | 379731.5.1044_20.peg or 379731.5.2347_17.peg or 379731.5.3547_21.peg or 379731.5.3720_21.peg | -
PPNDH: prephenate dehydratase | H+ + Prephenate → CO2 + H2O + keto-phenylpyruvate | cytoplasm | 4.2.1.51 | 379731.5.2348_10_13.peg | -
PHETA1: Phenylalanine Transaminase | 2-Oxoglutarate + L-phenylalanine ⇌ L-glutamate + keto-phenylpyruvate | cytoplasm | 2.6.1.1, 2.6.1.42, 2.6.1.5, 2.6.1.57, 2.6.1.58, 2.6.1.9 | 379731.5.1044_20.peg or 379731.5.2347_17.peg or 379731.5.3547_21.peg or 379731.5.3720_21.peg | -
PPOR: Phenylpyruvate:Oxygen Oxidoreductase (Hydroxylating, Decarboxylating) | O2 + keto-phenylpyruvate → 2-Hydroxyphenylacetate + CO2 | cytoplasm | 1.13.11.27 | PST_RS04445 or PST_RS01035 | -
PHE4MO: L-Phenylalanine,tetrahydrobiopterin:oxygen oxidoreductase | O2 + L-phenylalanine + 5,6,7,8-tetrahydrobiopterin → 6,7-dihydrobiopterin + H2O + L-tyrosine | cytoplasm | 1.14.16.1 | PST_RS17755 | -
PHETHPTOX2: L-Phenylalanine, Tetrahydrobiopterin:Oxygen Oxidoreductase (4-Hydroxylating) | O2 + L-phenylalanine + 5,6,7,8-tetrahydrobiopterin → 4a-hydroxytetrahydrobiopterin + L-tyrosine | cytoplasm | - | PST_RS17755 | -